P1_B4 (Mvgnu/glyclact): Murein Biosynthesis
Organism: an organism or community that the file does not name
15 reactions and 14 genes.
The model file names no subsystems; reactions are grouped by the subsystem or pathway that their identifiers have in BiGG, VMH, KEGG or MetaCyc, so a group may be only a fragment of its pathway.

reaction | equation | compartment | EC | gene rule | PMID
Murein polymerizing transglycosylase | 2 Undecaprenyl-diphospho-N-acetylmuramoyl-(N-acetylglucosamine)-L-ala-D-glu-meso-2,6-diaminopimeloyl-D-ala-D-ala [cytosol] → 2 H+ [cytosol] + Two linked disacharide pentapeptide murein units (uncrosslinked, middle of chain) [periplasm] + 2 Undecaprenyl diphosphate [cytosol] | several | - | PKLBCIOL_00831 or PKLBCIOL_00835 or PKLBCIOL_03317 or PKLBCIOL_03803 or (PKLBCIOL_00835 and PKLBCIOL_03317) | -
Murein crosslinking transpeptidase 1A:(A2pm->D-ala) (periplasm) | Two linked disacharide pentapeptide murein units (uncrosslinked, middle of chain) → D-Alanine + Two disacharide linked murein units, pentapeptide crosslinked tetrapeptide (A2pm->D-ala) (middle of chain) | periplasm | - | PKLBCIOL_00444 or PKLBCIOL_03317 or PKLBCIOL_05915 or PKLBCIOL_06056 | -
Murein D,D-carboxypeptidase (murein5px4p) (periplasm) | H2O + Two disacharide linked murein units, pentapeptide crosslinked tetrapeptide (A2pm->D-ala) (middle of chain) → D-Alanine + Two disacharide linked murein units, tetrapeptide corsslinked tetrapeptide (A2pm->D-ala) (middle of chain) | periplasm | 3.4.16.4 | PKLBCIOL_02152 or PKLBCIOL_03485 or PKLBCIOL_03718 or PKLBCIOL_03817 or PKLBCIOL_06377 | -
Murein L,D-carboxypeptidase (murein5px4p) (periplasm) | H2O + Two disacharide linked murein units, pentapeptide crosslinked tetrapeptide (A2pm->D-ala) (middle of chain) → D-Alanyl-D-alanine + Two disacharide linked murein units, tripeptide crosslinked tetrapeptide (A2pm->D-ala) (middle of chain) | periplasm | 3.4.17.13 | PKLBCIOL_00678 or PKLBCIOL_02501 | -
Murein crosslinking transpeptidase 1B:(A2pm->A2pm) (periplasm) | Two linked disacharide pentapeptide murein units (uncrosslinked, middle of chain) → D-Alanyl-D-alanine + Two disacharide linked murein units, pentapeptide corsslinked tripeptide (A2pm->A2pm) (middle of chain) | periplasm | - | PKLBCIOL_00444 or PKLBCIOL_03317 | -
Murein L,D-carboxypeptidase (murein5px3p) (periplasm) | H2O + Two disacharide linked murein units, pentapeptide corsslinked tripeptide (A2pm->A2pm) (middle of chain) → D-Alanyl-D-alanine + Two disacharide linked murein units, tripeptide crosslinked tripeptide (A2pm->A2pm) (middle of chain) | periplasm | 3.4.17.13 | PKLBCIOL_00678 or PKLBCIOL_02501 | -
Murein D,D-carboxypeptidase (murein5p5p) (periplasm) | H2O + Two linked disacharide pentapeptide murein units (uncrosslinked, middle of chain) → D-Alanine + Two linked disacharide pentapeptide and tetrapeptide murein units (uncrosslinked, middle of chain) | periplasm | 3.4.16.4 | PKLBCIOL_02152 or PKLBCIOL_03485 or PKLBCIOL_03718 or PKLBCIOL_03817 or PKLBCIOL_06377 | -
Murein D,D-carboxypeptidase (murein5p4p) (periplasm) | H2O + Two linked disacharide pentapeptide and tetrapeptide murein units (uncrosslinked, middle of chain) → D-Alanine + Two linked disacharide tetrapeptide murein units (uncrosslinked, middle of chain) | periplasm | 3.4.16.4 | PKLBCIOL_02152 or PKLBCIOL_03485 or PKLBCIOL_03718 or PKLBCIOL_03817 or PKLBCIOL_06377 | -
Murein L,D-carboxypeptidase (murein4p4p) (periplasm) | H2O + Two linked disacharide tetrapeptide murein units (uncrosslinked, middle of chain) → D-Alanine + Two linked disacharide tetrapeptide and tripeptide murein units (uncrosslinked, middle of chain) | periplasm | 3.4.17.13 | PKLBCIOL_00678 or PKLBCIOL_02501 | -
Murein L,D-carboxypeptidase (murein4p3p) (periplasm) | H2O + Two linked disacharide tetrapeptide and tripeptide murein units (uncrosslinked, middle of chain) → D-Alanine + Two linked disacharide tripeptide murein units (uncrosslinked, middle of chain) | periplasm | 3.4.17.13 | PKLBCIOL_00678 or PKLBCIOL_02501 | -
Murein L,D-carboxypeptidase (murein5p5p) (periplasm) | H2O + Two linked disacharide pentapeptide murein units (uncrosslinked, middle of chain) → D-Alanyl-D-alanine + Two linked disacharide pentapeptide and tripeptide murein units (uncrosslinked, middle of chain) | periplasm | 3.4.17.13 | PKLBCIOL_00678 or PKLBCIOL_02501 | -
Murein D,D-carboxypeptidase (murein5p3p) (periplasm) | H2O + Two linked disacharide pentapeptide and tripeptide murein units (uncrosslinked, middle of chain) → D-Alanine + Two linked disacharide tetrapeptide and tripeptide murein units (uncrosslinked, middle of chain) | periplasm | 3.4.16.4 | PKLBCIOL_02152 or PKLBCIOL_03485 or PKLBCIOL_03718 or PKLBCIOL_03817 or PKLBCIOL_06377 | -
Murein polymerizing transglycosylase 2 (three linked units) | Two linked disacharide pentapeptide murein units (uncrosslinked, middle of chain) [periplasm] + Undecaprenyl-diphospho-N-acetylmuramoyl-(N-acetylglucosamine)-L-ala-D-glu-meso-2,6-diaminopimeloyl-D-ala-D-ala [cytosol] → H+ [cytosol] + Three linked disacharide pentapeptide murein units (uncrosslinked, middle of chain) [periplasm] + Undecaprenyl diphosphate [cytosol] | several | - | PKLBCIOL_00835 or PKLBCIOL_03317 or (PKLBCIOL_00835 and PKLBCIOL_03317) | -
Murein crosslinking transpeptidase 1A:(A2pm->D-ala) (periplasm) | Three linked disacharide pentapeptide murein units (uncrosslinked, middle of chain) → 2 D-Alanine + Three disacharide linked murein units (pentapeptide crosslinked tetrapeptide (A2pm->D-ala) tetrapeptide corsslinked tetrapeptide (A2pm->D-ala)) (middle of chain) | periplasm | - | PKLBCIOL_00444 or PKLBCIOL_03317 or PKLBCIOL_06056 | -
Murein D,D-carboxypeptidase (murein5px4px4p) (periplasm) | H2O + Three disacharide linked murein units (pentapeptide crosslinked tetrapeptide (A2pm->D-ala) tetrapeptide corsslinked tetrapeptide (A2pm->D-ala)) (middle of chain) → D-Alanine + Three disacharide linked murein units (tetrapeptide crosslinked tetrapeptide (A2pm->D-ala) & tetrapeptide corsslinked tetrapeptide (A2pm->D-ala)) (middle of chain) | periplasm | 3.4.16.4 | PKLBCIOL_02152 or PKLBCIOL_03485 or PKLBCIOL_03718 or PKLBCIOL_03817 or PKLBCIOL_06377 | -

Genes: PKLBCIOL_00444, PKLBCIOL_03317, PKLBCIOL_05915, PKLBCIOL_06056, PKLBCIOL_02152, PKLBCIOL_03485, PKLBCIOL_03718, PKLBCIOL_03817, PKLBCIOL_06377, PKLBCIOL_00678, PKLBCIOL_02501, PKLBCIOL_00831, PKLBCIOL_00835, PKLBCIOL_03803